Organism: Mus musculus
Category: Metabolite Pathway / Metabolic

Summary:
A triglyceride (TG, triacylglycerol, TAG, or triacylglyceride) is an ester derived from glycerol and three fatty acids. Triglycerides are the main constituents of body fat in humans and other animals, as well as vegetable fat. They are also present in the blood to enable the bidirectional transference of adipose fat and blood glucose from the liver, and are a major component of human skin oils. (Wikipedia) De novo biosynthesis of triglycerides is also known as the phosphatidic acid pathway, and it is mainly associated with the liver and adipose tissue. All membrane-localized enzymes are coloured dark green in the image. First, dihydroxyacetone phosphate (or glycerone phosphate) from glycolysis is used by the cytosolic enzyme glycerol-3-phosphate dehydrogenase [NAD(+)] to synthesize sn-glycerol 3-phosphate. Second, the mitochondrial outer membrane enzyme glycerol-3-phosphate acyltransferase esterifies an acyl-group to the sn-1 position of sn-glycerol 3-phosphate to form 1-acyl-sn-glycerol 3-phosphate (lysophosphatidic acid or LPA). The next three steps are localized to the endoplasmic reticulum membrane. The enzyme 1-acyl-sn-glycerol-3-phosphate acyltransferase converts LPA into phosphatidic acid (1,2-diacyl-sn-glycerol 3-phosphate) by esterifying an acyl-group to the sn-2 position of the glycerol backbone. Next, magnesium-dependent phosphatidate phosphatase catalyzes the conversion of phosphatidic acid into diacylglycerol. Last, the enzyme diacylglycerol O-acyltransferase synthesizes triacylglycerol from diacylglycerol and a fatty acyl-CoA.

Proteins:
Glycerol-3-phosphate dehydrogenase [NAD(+)], cytoplasmic (Gpd1, P13707)

Metabolites:
Coenzyme A; DG(i-22:0/i-19:0/0:0); Dihydroxyacetone phosphate; Glycerol 3-phosphate; Hydrogen Ion; Isodocosanoyl-CoA; Isononadecanoyl-CoA; LysoPA(i-22:0/0:0); NAD; NADH; PA(i-22:0/i-19:0); Phosphate; Stearoyl-CoA; TG(i-22:0/i-19:0/18:0); Water

Reactions among these elements:
1. Dihydroxyacetone phosphate + NADH => Glycerol 3-phosphate + NAD; catalyst: Glycerol-3-phosphate dehydrogenase [NAD(+)], cytoplasmic (Gpd1)
2. Isodocosanoyl-CoA + Glycerol 3-phosphate => Coenzyme A + LysoPA(i-22:0/0:0); catalyst: Glycerol-3-phosphate acyltransferase (Gpam)
3. LysoPA(i-22:0/0:0) + Isononadecanoyl-CoA => Coenzyme A + PA(i-22:0/i-19:0); catalyst: 1-Acyl-sn-glycerol-3-phosphate acyltransferase
4. PA(i-22:0/i-19:0) + Water => DG(i-22:0/i-19:0/0:0) + Phosphate; catalyst: Phosphatidate phosphatase
5. DG(i-22:0/i-19:0/0:0) + Stearoyl-CoA => TG(i-22:0/i-19:0/18:0) + Coenzyme A; catalyst: Diacylglycerol O-acyltransferase

References:
PMID 3027100, PMID 3755721, PMID 3015943, PMID 1721057, PMID 16682971, PMID 16141072, PMID 9299423, PMID 14656967, PMID 15367102, PMID 11792863, PMID 11138012, PMID 9789033

Pathway: De Novo Triacylglycerol Biosynthesis TG(i-22:0/i-19:0/18:0) (SMP0149309)